One subsystem of AGORA2 Staphylococcus aureus subsp aureus CIGC128, a genome-scale metabolic model of Staphylococcus aureus subsp aureus CIGC128, version 2.01: 74 reactions and 31 genes.

1. CDP-glycerol polyglycerophosphate glycerophosphotransferase
   N-Acetyl-beta-D-mannosaminyl-1,4-N-acetyl-D- glucosaminyldiphosphoundecaprenol + 45 CDPglycerol <=> 45 CMP + 45 H+ + Prenol-45n teichoic acid  (cytosol)
   Genes: DH56_RS09750 and unknown gene

2. D-alanine-polyphosphoribitol ligase
   45 D-alanine + 45 ATP + Prenol-45n teichoic acid => 45 AMP + 45 H2O + 45 Diphosphate + Prenol-45n teichoic acid-alanine substituted  (cytosol)
   Genes: DH56_RS10715 and DH56_RS10710 and DH56_RS10705 and DH56_RS10700

3. Teichoic acid D-alanine substituted export
   Peptidoglycan polymer (n-1 subunits) + Prenol-45n teichoic acid-alanine substituted <=> glycerol teichoic acid (n=45), linked, D-ala substituted + Undecaprenyl phosphate  (cytosol)
   Genes: (DH56_RS09745 or DH56_RS16205) and (DH56_RS16210 or DH56_RS09740)

4. UDP-N-acetylglucosamine:undecaprenylphosphate N-acetylglucosamine -1-phosphate transferase, EC 2.7.8.33
   UDP-N-acetyl-alpha-D-glucosamine(2-) + Undecaprenyl phosphate => UMP + Undecaprenyl diphospho N-acetyl-glucosamine  (cytosol)
   Genes: DH56_RS10265

5. Minor teichoic acid synthesis (n=30)
   H2O + 30 UDP-N-acetyl-D-galactosamine(2-) + 30 UDPglucose <=> minor teichoic acid (acetylgalactosamine glucose phosphate, n=30) + 30 UDP + 30 UMP  (cytosol)

6. teichuronic acid n=45 unlinked GalNAc-GlcA repeated
   45 UDP-N-acetyl-D-galactosamine(2-) + 45 UDP-D-glucuronate <=> 45 H+ + teichuronic acid (GlcA + GalNac, 45 repeating unit) + 45 UDP + 45 UMP  (cytosol)
   Genes: unknown genes and DH56_RS07505

7. phospho-N-acetylmuramoyl-pentapeptide-transferase (gamma-glutamate), EC 2.7.8.13
   UDP-N-acetylmuramoyl-L-alanyl-gamma-D-glutamyl-L-lysyl-D-alanyl-D-alanine + Undecaprenyl phosphate => Undecaprenyl-diphospho-N-acetylmuramoyl-L-alanyl-gamma-D-glutamyl-L-lysyl-D-alanyl-D-alanine + UMP  (cytosol)
   Genes: DH56_RS12230

8. UDP-N-acetylglucosamine-N-acetylmuramyl-(pentapeptide)pyrophosphoryl-undecaprenol N-acetylglucosamine transferase, EC 2.4.1.227
   Undecaprenyl-diphospho-N-acetylmuramoyl-L-alanyl-gamma-D-glutamyl-L-lysyl-D-alanyl-D-alanine + UDP-N-acetyl-alpha-D-glucosamine(2-) => H+ + Undecaprenyl-diphospho-N-acetylmuramoyl-(N-acetylglucosamine)-L-alanyl-gamma-D-glutamyl-L-lysyl-D-alanyl-D-alanine + UDP  (cytosol)
   Genes: DH56_RS13395

9. glutamine synthetase (uaaGgla), EC 6.3.1.2
   ATP + Ammonium + Undecaprenyl-diphospho-N-acetylmuramoyl-(N-acetylglucosamine)-L-alanyl-gamma-D-glutamyl-L-lysyl-D-alanyl-D-alanine => ADP + H+ + phosphate + Undecaprenyl-diphospho-N-acetylmuramoyl-(N-acetylglucosamine)-L-alanyl-D-isoglutaminyl-L-lysyl-D-alanyl-D-alanine  (cytosol)
   Genes: DH56_RS12870

10. phospho-N-acetylmuramoyl-pentapeptide-transferase (meso-2,6-diaminopimelate), EC 2.7.8.13
   Undecaprenyl phosphate + UDP-N-acetylmuramoyl-L-alanyl-D-glutamyl-meso-2,6-diaminopimeloyl-D-alanyl-D-alanine => Undecaprenyl-diphospho-N-acetylmuramoyl-L-alanyl-D-glutamyl-meso-2,6-diaminopimeloyl-D-alanyl-D-alanine + UMP  (cytosol)
   Genes: DH56_RS12230

11. UDP-N-acetylglucosamine-N-acetylmuramyl-(pentapeptide)pyrophosphoryl-undecaprenol N-acetylglucosamine transferase, EC 2.4.1.227
   UDP-N-acetyl-alpha-D-glucosamine(2-) + Undecaprenyl-diphospho-N-acetylmuramoyl-L-alanyl-D-glutamyl-meso-2,6-diaminopimeloyl-D-alanyl-D-alanine => H+ + Undecaprenyl-diphospho-N-acetylmuramoyl-(N-acetylglucosamine)-L-ala-D-glu-meso-2,6-diaminopimeloyl-D-ala-D-ala + UDP  (cytosol)
   Genes: DH56_RS13395

12. glutamine synthetase (uaagmda), EC 6.3.1.2
   ATP + Ammonium + Undecaprenyl-diphospho-N-acetylmuramoyl-(N-acetylglucosamine)-L-ala-D-glu-meso-2,6-diaminopimeloyl-D-ala-D-ala => ADP + H+ + phosphate + Undecaprenyl-diphospho-N-acetylmuramoyl-(N-acetylglucosamine)-L-alanyl-D-glutaminyl-meso-2,6-diaminopimeloyl-D-alanyl-D-alanine  (cytosol)
   Genes: DH56_RS12870

13. Peptidoglycan subunit synthesis
   Peptidoglycan polymer (n-1 subunits) + H+ + Undecaprenyl-diphospho-N-acetylmuramoyl-(N-acetylglucosamine)-L-ala-D-glu-meso-2,6-diaminopimeloyl-D-ala-D-ala => Peptidoglycan polymer (n subunits) + CO2 + Undecaprenyl diphosphate  (cytosol)
   Genes: DH56_RS13545 or DH56_RS15160

14. undecaprenyl-diphosphatase, EC 3.6.1.27
   H2O + Undecaprenyl diphosphate => H+ + phosphate + Undecaprenyl phosphate  (cytosol)
   Genes: DH56_RS09965

15. Teichoic acid glucose substituted export
   Peptidoglycan polymer (n-1 subunits) + Prenol-45n teichoic acid-glucose substituted <=> glycerol teichoic acid (n=45), linked, glucose substituted + Undecaprenyl phosphate  (cytosol)
   Genes: (DH56_RS09740 or DH56_RS16210) and (DH56_RS09745 or DH56_RS16205)

16. Teichoic acid unsubstituted export
   Peptidoglycan polymer (n-1 subunits) + Prenol-45n teichoic acid <=> glycerol teichoic acid (n=45), linked, unsubstituted + Undecaprenyl phosphate  (cytosol)
   Genes: (DH56_RS16210 or DH56_RS09740) and (DH56_RS16205 or DH56_RS09745)

17. Polyglycerol-phosphate alpha-glucosyltransferase
   Prenol-45n teichoic acid + 45 UDPglucose <=> 45 H+ + Prenol-45n teichoic acid-glucose substituted + 45 UDP  (cytosol)
   Genes: DH56_RS11205 or DH56_RS09355 or DH56_RS09350

18. glucosamine-1-phosphate N-acetyltransferase, EC 2.3.1.157
   Acetyl-CoA + D-Glucosamine 1-phosphate => N-Acetyl-D-glucosamine 1-phosphate + CoA + H+  (cytosol)
   Genes: 931459.3.2344_5_4.peg

19. glutamine synthetase (uaaAgld), EC 6.3.1.2
   ATP + Ammonium + Undecaprenyl-diphospho-N-acetylmuramoyl-(N-acetylglucosamine)-L-alanyl-D-glutamyl-L-lysyl-D-alanyl-D-alanine => ADP + H+ + phosphate + Undecaprenyl-diphospho-N-acetylmuramoyl-(N-acetylglucosamine)-L-alanyl-D-glutaminyl-L-lysyl-D-alanyl-D-alanine  (cytosol)
   Genes: DH56_RS12870

20. Hexadecanoyl(palmitoyl)-glycerol-3-phosphate O-acyltransferase
   Glycerol 3-phosphate + fa6coa,Iso-C16:0 CoA Isohexadecanoyl-CoA <=> 1-hexadecanoyl-sn-glycerol 3-phosphate + CoA  (cytosol)
   Genes: DH56_RS13085 and DH56_RS12470

21. isoheptadecanoyl-UDP-glucosyltransferase (monoglucosyl)
   1,2-Diisoheptadecanoyl-sn-glycerol + UDPglucose <=> H+ + Monoglucosyl-1,2 diisoheptadecanoylglycerol + UDP  (cytosol)
   Genes: DH56_RS11105

22. isoheptadecanoyl-UDP-glucosyltransferase (diglucosyl)
   Monoglucosyl-1,2 diisoheptadecanoylglycerol + UDPglucose <=> Diglucosyl-1,2 diisoheptadecanoylglycerol + H+ + UDP  (cytosol)
   Genes: DH56_RS11105

23. isoheptadecanoyl-lipoteichoic acid synthesis (n=24), linked, unsubstituted, EC 2.7.8.12
   24 CDPglycerol + Diglucosyl-1,2 diisoheptadecanoylglycerol <=> 24 CMP + 24 H+ + Isoheptadecanoyllipoteichoic acid (n=24), linked, unsubstituted  (cytosol)

24. Isoheptadecanoyl-lipoteichoic acid synthesis n=24 linked glucose substituted
   Isoheptadecanoyllipoteichoic acid (n=24), linked, unsubstituted + 24 UDPglucose <=> 24 H+ + Isoheptadecanoyllipoteichoic acid (n=24), linked, glucose substituted + 24 UDP  (cytosol)
   Genes: DH56_RS09355 or DH56_RS11205 or DH56_RS09350

25. Isoheptadecanoyl-lipoteichoic acid synthesis n=24 unlinked D-alanine substituted
   24 D-alanine + 24 ATP + Isoheptadecanoyllipoteichoic acid (n=24), linked, unsubstituted => 24 AMP + 24 H2O + Isoheptadecanoyllipoteichoic acid (n=24), linked, D-alanine substituted + 24 Diphosphate  (cytosol)
   Genes: DH56_RS10715

26. isoheptadecanoyl-lipoteichoic acid synthesis (n=24), linked, N-acetylglucosamine substituted, EC 2.7.8.-
   Isoheptadecanoyllipoteichoic acid (n=24), linked, unsubstituted + 24 UDP-N-acetyl-alpha-D-glucosamine(2-) <=> 24 H+ + Isoheptadecanoyllipoteichoic acid (n=24), linked, N-acetyl-D-glucosamine + 24 UDP  (cytosol)
   Genes: DH56_RS10265

27. isopentadecanoyl-UDP-glucosyltransferase (monoglucosyl)
   1,2-Diisopentadecanoyl-sn-glycerol + UDPglucose <=> H+ + Monoglucosyl-1,2 diisopentadecanoylglycerol + UDP  (cytosol)
   Genes: DH56_RS11105

28. isopentadecanoyl-UDP-glucosyltransferase (diglucosyl)
   Monoglucosyl-1,2 diisopentadecanoylglycerol + UDPglucose <=> Diglucosyl-1,2 diisopentadecanoylglycerol + H+ + UDP  (cytosol)
   Genes: DH56_RS11105

29. isotetradecanoyl-UDP-glucosyltransferase (monoglucosyl)
   1,2-Diisotetradecanoyl-sn-glycerol + UDPglucose <=> H+ + Monoglucosyl-1,2 diisotetradecanoylglycerol + UDP  (cytosol)
   Genes: DH56_RS11105

30. isotetradecanoyl-UDP-glucosyltransferase (diglucosyl)
   Monoglucosyl-1,2 diisotetradecanoylglycerol + UDPglucose <=> Diglucosyl-1,2 diisotetradecanoylglycerol + H+ + UDP  (cytosol)
   Genes: DH56_RS11105

31. isohexadecanoyl-UDP-glucosyltransferase (monoglucosyl)
   1,2-Diisohexadecanoyl-sn-glycerol + UDPglucose <=> H+ + Monoglucosyl-1,2 diisohexadecanoylglycerol + UDP  (cytosol)
   Genes: DH56_RS11105

32. isohexadecanoyl-UDP-glucosyltransferase (diglucosyl)
   Monoglucosyl-1,2 diisohexadecanoylglycerol + UDPglucose <=> Diglucosyl-1,2 diisohexadecanoylglycerol + H+ + UDP  (cytosol)
   Genes: DH56_RS11105

33. Myristoyl-UDP-glucosyltransferase monoglucosyl
   1,2-Diacyl-sn-glycerol (ditetradecanoyl, n-C14:0) + UDPglucose <=> H+ + Monoglucosyl-1,2 dimyristoylglycerol + UDP  (cytosol)
   Genes: DH56_RS11105

34. Myristoyl-UDP-glucosyltransferase diglucosyl
   Monoglucosyl-1,2 dimyristoylglycerol + UDPglucose <=> Diglucosyl-1,2 dimyristoylglycerol + H+ + UDP  (cytosol)
   Genes: DH56_RS11105

35. phosphoglucosamine mutase, EC 5.4.2.10
   D-Glucosamine 1-phosphate <=> D-Glucosamine 6-phosphate  (cytosol)
   Genes: 931459.3.2644_3.peg or 931459.3.306_3.peg

36. Palmitoyl-UDP-glucosyltransferase monoglucosyl
   1,2-Diacyl-sn-glycerol (dihexadecanoyl, n-C16:0) + UDPglucose <=> H+ + Monoglucosyl-1,2 dipalmitoylglycerol + UDP  (cytosol)
   Genes: DH56_RS11105

37. Palmitoyl-UDP-glucosyltransferase diglucosyl
   Monoglucosyl-1,2 dipalmitoylglycerol + UDPglucose <=> Diglucosyl-1,2 dipalmitoylglycerol + H+ + UDP  (cytosol)
   Genes: DH56_RS11105

38. Stearoyl-glycerol-3-phosphate O-acyltransferase
   Glycerol 3-phosphate + Stearoyl-CoA (n-C18:0CoA) => 1-octadecanoyl-sn-glycerol 3-phosphate + CoA  (cytosol)
   Genes: DH56_RS12470 and DH56_RS13085

39. Stearoyl-UDP-glucosyltransferase monoglucosyl
   1,2-Diacyl-sn-glycerol (dioctadecanoyl, n-C18:0) + UDPglucose => H+ + Monoglucosyl-1,2 distearoylglycerol + UDP  (cytosol)
   Genes: DH56_RS11105

40. Stearoyl-UDP-glucosyltransferase diglucosyl
   Monoglucosyl-1,2 distearoylglycerol + UDPglucose => Diglucosyl-1,2 distearoylglycerol + H+ + UDP  (cytosol)
   Genes: DH56_RS11105

41. stearoyl-lipoteichoic acid synthesis (n=24), linked, unsubstituted, EC 2.7.8.12
   24 CDPglycerol + Diglucosyl-1,2 distearoylglycerol <=> 24 CMP + 24 H+ + Stearoyllipoteichoic acid (n=24), linked, unsubstituted  (cytosol)

42. Stearoyl-lipoteichoic acsd synthesis n=24 linked glucose substituted
   Stearoyllipoteichoic acid (n=24), linked, unsubstituted + 24 UDPglucose <=> 24 H+ + Stearoyllipoteichoic acid (n=24), linked, glucose substituted + 24 UDP  (cytosol)
   Genes: DH56_RS09350 or DH56_RS11205 or DH56_RS09355

43. Stearoyl-lipoteichoic acid synthesis n=24 unlinked D-alanine substituted
   24 D-alanine + 24 ATP + Stearoyllipoteichoic acid (n=24), linked, unsubstituted => 24 AMP + 24 H2O + 24 Diphosphate + Stearoyllipoteichoic acid (n=24), linked, D-alanine substituted  (cytosol)
   Genes: DH56_RS10715

44. stearoyl-lipoteichoic acid synthesis (n=24), linked, N-acetylglucosamine substituted, EC 2.7.8.-
   Stearoyllipoteichoic acid (n=24), linked, unsubstituted + 24 UDP-N-acetyl-alpha-D-glucosamine(2-) <=> 24 H+ + Stearoyllipoteichoic acid (n=24), linked, N-acetyl-D-glucosamine + 24 UDP  (cytosol)
   Genes: DH56_RS10265

45. Tetradecanoyl-CoA(myristoyl)-glycerol-3-phosphate O-acyltransferase
   Glycerol 3-phosphate + Tetradecanoyl-CoA (n-C14:0CoA) <=> 1-tetradecanoyl-sn-glycerol 3-phosphate + CoA  (cytosol)
   Genes: DH56_RS12470 and DH56_RS13085

46. anteisoheptadecanoyl-lipoteichoic acid synthesis (n=24), linked, unsubstituted, EC 2.7.8.12
   24 CDPglycerol + Diglucosyl-1,2 dianteisoheptadecanoylglycerol <=> Anteisoheptadecanoyllipoteichoic acid (n=24), linked, unsubstituted + 24 CMP + 24 H+  (cytosol)

47. Anteisoheptadecanoyl-lipoteichoic acid synthesis n=24 linked glucose substituted
   Anteisoheptadecanoyllipoteichoic acid (n=24), linked, unsubstituted + 24 UDPglucose <=> Anteisoheptadecanoyllipoteichoic acid (n=24), linked, glucose substituted + 24 H+ + 24 UDP  (cytosol)
   Genes: DH56_RS11205 or DH56_RS09355 or DH56_RS09350

48. Anteisoheptadecanoyl-lipoteichoic acid synthesis n=24 unlinked D-alanine substituted
   Anteisoheptadecanoyllipoteichoic acid (n=24), linked, unsubstituted + 24 D-alanine + 24 ATP => Anteisoheptadecanoyllipoteichoic acid (n=24), linked, D-alanine substituted + 24 AMP + 24 H2O + 24 Diphosphate  (cytosol)
   Genes: DH56_RS10715

49. anteisoheptadecanoyl-lipoteichoic acid synthesis (n=24), linked, N-acetylglucosamine substituted, EC 2.7.8.-
   Anteisoheptadecanoyllipoteichoic acid (n=24), linked, unsubstituted + 24 UDP-N-acetyl-alpha-D-glucosamine(2-) <=> Anteisoheptadecanoyllipoteichoic acid (n=24), linked, N-acetyl-D-glucosamine + 24 H+ + 24 UDP  (cytosol)
   Genes: DH56_RS10265

50. Myristoyl-lipoteichoic acid synthesis n=24 linked glucose substituted
   Myristoyllipoteichoic acid (n=24), linked, unsubstituted + 24 UDPglucose <=> 24 H+ + Myristoyllipoteichoic acid (n=24), linked, glucose substituted + 24 UDP  (cytosol)
   Genes: DH56_RS09355 or DH56_RS11205 or DH56_RS09350

51. Palmitoyl-lipoteichoic acid synthesis n=24 linked glucose substituted
   Palmitoyllipoteichoic acid (n=24), linked, unsubstituted + 24 UDPglucose <=> 24 H+ + Palmitoyllipoteichoic acid (n=24), linked, glucose substituted + 24 UDP  (cytosol)
   Genes: DH56_RS09350 or DH56_RS11205 or DH56_RS09355

52. Anteisopentadecanoyl-lipoteichoic acid synthesis n=24 linked glucose substituted
   Anteisopentadecanoyllipoteichoic acid (n=24), linked, unsubstituted + 24 UDPglucose <=> Anteisopentadecanoyllipoteichoic acid (n=24), linked, glucose substituted + 24 H+ + 24 UDP  (cytosol)
   Genes: DH56_RS09350 or DH56_RS09355 or DH56_RS11205

53. Isotetradecanoyl-lipoteichoic acid synthesis n=24 linked glucose substituted
   Isotetradecanoyllipoteichoic acid (n=24), linked, unsubstituted + 24 UDPglucose <=> 24 H+ + Isotetradecanoyllipoteichoic acid (n=24), linked, glucose substituted + 24 UDP  (cytosol)
   Genes: DH56_RS09350 or DH56_RS11205 or DH56_RS09355

54. Isopentadecanoyl-lipoteichoic acid synthesis n=24 linked glucose substituted
   Isopentadecanoyllipoteichoic acid (n=24), linked, unsubstituted + 24 UDPglucose <=> 24 H+ + Isopentadecanoyllipoteichoic acid (n=24), linked, glucose substituted + 24 UDP  (cytosol)
   Genes: DH56_RS09350 or DH56_RS09355 or DH56_RS11205

55. Isohexadecanoyl-lipoteichoic acid synthesis n=24 linked glucose substituted
   Isohexadecanoyllipoteichoic acid (n=24), linked, unsubstituted + 24 UDPglucose <=> 24 H+ + Isohexadecanoyllipoteichoic acid (n=24), linked, glucose substituted + 24 UDP  (cytosol)
   Genes: DH56_RS09355 or DH56_RS11205 or DH56_RS09350

56. Myristoyl-lipoteichoic acid synthesis n=24 unlinked D-alanine substituted
   24 D-alanine + 24 ATP + Myristoyllipoteichoic acid (n=24), linked, unsubstituted => 24 AMP + 24 H2O + Myristoyllipoteichoic acid (n=24), linked, D-alanine substituted + 24 Diphosphate  (cytosol)
   Genes: DH56_RS10715

57. Palmitoyl-lipoteichoic acid synthesis n=24 unlinked D-alanine substituted
   24 D-alanine + 24 ATP + Palmitoyllipoteichoic acid (n=24), linked, unsubstituted => 24 AMP + 24 H2O + Palmitoyllipoteichoic acid (n=24), linked, D-alanine substituted + 24 Diphosphate  (cytosol)
   Genes: DH56_RS10715

58. Anteisopentadecanoyl-lipoteichoic acid synthesis n=24 unlinked D-alanine substituted
   Anteisopentadecanoyllipoteichoic acid (n=24), linked, unsubstituted + 24 D-alanine + 24 ATP => Anteisopentadecanoyllipoteichoic acid (n=24), linked, D-alanine substituted + 24 AMP + 24 H2O + 24 Diphosphate  (cytosol)
   Genes: DH56_RS10715

59. Isotetradecanoyl-lipoteichoic acid synthesis n=24 unlinked D-alanine substituted
   24 D-alanine + 24 ATP + Isotetradecanoyllipoteichoic acid (n=24), linked, unsubstituted => 24 AMP + 24 H2O + Isotetradecanoyllipoteichoic acid (n=24), linked, D-alanine substituted + 24 Diphosphate  (cytosol)
   Genes: DH56_RS10715

60. Isopentadecanoyl-lipoteichoic acid synthesis n=24 unlinked D-alanine substituted
   24 D-alanine + 24 ATP + Isopentadecanoyllipoteichoic acid (n=24), linked, unsubstituted => 24 AMP + 24 H2O + Isopentadecanoyllipoteichoic acid (n=24), linked, D-alanine substituted + 24 Diphosphate  (cytosol)
   Genes: DH56_RS10715

61. Isohexadecanoyl-lipoteichoic acid synthesis n=24 unlinked D-alanine substituted
   24 D-alanine + 24 ATP + Isohexadecanoyllipoteichoic acid (n=24), linked, unsubstituted => 24 AMP + 24 H2O + Isohexadecanoyllipoteichoic acid (n=24), linked, D-alanine substituted + 24 Diphosphate  (cytosol)
   Genes: DH56_RS10715

62. myristoyl-lipoteichoic acid synthesis (n=24), linked, N-acetylglucosamine substituted, EC 2.7.8.-
   Myristoyllipoteichoic acid (n=24), linked, unsubstituted + 24 UDP-N-acetyl-alpha-D-glucosamine(2-) <=> 24 H+ + Myristoyllipoteichoic acid (n=24), linked, N-acetyl-D-glucosamine + 24 UDP  (cytosol)
   Genes: DH56_RS10265

63. palmitoyl-lipoteichoic acid synthesis (n=24), linked, N-acetylglucosamine substituted, EC 2.7.8.-
   Palmitoyllipoteichoic acid (n=24), linked, unsubstituted + 24 UDP-N-acetyl-alpha-D-glucosamine(2-) <=> 24 H+ + Palmitoyllipoteichoic acid (n=24), linked, N-acetyl-D-glucosamine + 24 UDP  (cytosol)
   Genes: DH56_RS10265

64. anteisopentadecanoyl-lipoteichoic acid synthesis (n=24), linked, N-acetylglucosamine substituted, EC 2.7.8.-
   Anteisopentadecanoyllipoteichoic acid (n=24), linked, unsubstituted + 24 UDP-N-acetyl-alpha-D-glucosamine(2-) <=> Anteisopentadecanoyllipoteichoic acid (n=24), linked, N-acetyl-D-glucosamine + 24 H+ + 24 UDP  (cytosol)
   Genes: DH56_RS10265

65. isotetradecanoyl-lipoteichoic acid synthesis (n=24), linked, N-acetylglucosamine substituted, EC 2.7.8.-
   Isotetradecanoyllipoteichoic acid (n=24), linked, unsubstituted + 24 UDP-N-acetyl-alpha-D-glucosamine(2-) <=> 24 H+ + Isotetradecanoyllipoteichoic acid (n=24), linked, N-acetyl-D-glucosamine + 24 UDP  (cytosol)
   Genes: DH56_RS10265

66. isopentadecanoyl-lipoteichoic acid synthesis (n=24), linked, N-acetylglucosamine substituted, EC 2.7.8.-
   Isopentadecanoyllipoteichoic acid (n=24), linked, unsubstituted + 24 UDP-N-acetyl-alpha-D-glucosamine(2-) <=> 24 H+ + Isopentadecanoyllipoteichoic acid (n=24), linked, N-acetyl-D-glucosamine + 24 UDP  (cytosol)
   Genes: DH56_RS10265

67. isohexadecanoyl-lipoteichoic acid synthesis (n=24), linked, N-acetylglucosamine substituted, EC 2.7.8.-
   Isohexadecanoyllipoteichoic acid (n=24), linked, unsubstituted + 24 UDP-N-acetyl-alpha-D-glucosamine(2-) <=> 24 H+ + Isohexadecanoyllipoteichoic acid (n=24), linked, N-acetyl-D-glucosamine + 24 UDP  (cytosol)
   Genes: DH56_RS10265

68. UDP-N-acetylenolpyruvoylglucosamine reductase, EC 1.1.1.158
   H+ + NADPH + UDP-N-acetyl-3-O-(1-carboxyvinyl)-D-glucosamine => NADP+ + UDP-N-acetylmuramate  (cytosol)
   Genes: DH56_RS10225

69. UDP-N-acetylmuramoyl-L-alanine synthetase, EC 6.3.2.8
   L-alanine + ATP + UDP-N-acetylmuramate => ADP + H+ + phosphate + UDP-N-acetylmuramoyl-L-alanine  (cytosol)
   Genes: DH56_RS15210

70. UDP-N-acetylmuramoyl-L-alanyl-D-glutamate synthetase, EC 6.3.2.9
   ATP + D-Glutamate + UDP-N-acetylmuramoyl-L-alanine => ADP + H+ + phosphate + UDP-N-acetylmuramoyl-L-alanyl-D-glutamate  (cytosol)
   Genes: DH56_RS12235

71. UDP-N-acetylmuramoyl-L-alanyl-D-glutamyl-meso-2,6-diaminopimelate synthetase, EC 6.3.2.13
   meso-2,6-Diaminoheptanedioate + ATP + UDP-N-acetylmuramoyl-L-alanyl-D-glutamate => ADP + H+ + phosphate + UDP-N-acetylmuramoyl-L-alanyl-D-gamma-glutamyl-meso-2,6-diaminopimelate  (cytosol)

72. UDP-N-acetylmuramoyl-L-alanyl-D-glutamyl-meso-2,6-diaminopimeloyl-D-alanyl-D-alanine synthetase, EC 6.3.2.15
   D-Alanyl-D-alanine + ATP + UDP-N-acetylmuramoyl-L-alanyl-D-gamma-glutamyl-meso-2,6-diaminopimelate => ADP + H+ + phosphate + UDP-N-acetylmuramoyl-L-alanyl-D-glutamyl-meso-2,6-diaminopimeloyl-D-alanyl-D-alanine  (cytosol)

73. Undecaprenyl diphosphate synthase, EC 2.5.1.31
   Farnesyl diphosphate + 8 Isopentenyl diphosphate => 8 Diphosphate + Undecaprenyl diphosphate  (cytosol)
   Genes: DH56_RS12630

74. URFGTT, EC 2.1.1.-
   2-Octaprenyl-6-methoxy-1,4-benzoquinone + S-Adenosyl-L-methionine => 2-Octaprenyl-3-methyl-6-methoxy-1,4-benzoquinone + S-Adenosyl-L-homocysteine + H+  (cytosol)
   Genes: 931459.3.1891_13.peg

Subsystem: Cell wall biosynthesis